Ubiquinone and other terpenoid-quinone biosynthesis in Streptococcus salivarius
Subsystem of 1316413.3 (emmamglass/PATHGENN), a genome-scale metabolic model of Streptococcus salivarius. It holds 7 reactions and 9 genes.
The model file names no subsystems; reactions are grouped by the subsystem or pathway that their identifiers have in BiGG, VMH, KEGG or MetaCyc, so a group may be only a fragment of its pathway.
Identifiers like ssah:HSISS4_00735 are KEGG genes, often of other species, which seem to stand in for this genome's matching genes.

reaction | equation | compartment | EC | gene rule | PMID
rxn37937_c: Tyrosine Transaminase | L-Tyrosine + 2-Oxoglutarate <-> p-hydroxyphenylpyruvate + L-Glutamate | cytosol | 2.6.1.1, 2.6.1.5, 2.6.1.57 | ssah:HSISS4_00735 or nbv:T478_0471 or mdv:C5Q96_00430 | -
rxn15783_c: R08774 | 2-Polyprenyl-6-methoxy-1,4-benzoquinone + S-Adenosyl-L-methionine <-> 2-Polyprenyl-3-methyl-6-methoxy-1,4-benzoquinone + S-Adenosyl-homocysteine + H+ | cytosol | 2.1.1.201 | mara:D0851_03065 or mpg:Theba_0630 | -
rxn06831_c: S-Adenosyl-L-Methione:Demethylmenaquinone Methyltransferase | 2dmmq7 + S-Adenosyl-L-methionine <-> S-Adenosyl-homocysteine + H+ + mql7 | cytosol | 2.1.1.163 | mara:D0851_03065 or mpg:Theba_0630 | -
rxn16584_c: S-adenosyl-L-methione:demethylmenaquinol methyltransferase | Demethylmenaquinol + S-Adenosyl-L-methionine <-> S-Adenosyl-homocysteine + H+ + Menaquinol | cytosol | 2.1.1.163 | mara:D0851_03065 or mpg:Theba_0630 | -
rxn11156_c: Nadh:Menaquinone Oxidoreductase | mql7 + NADH + H+ <-> Menaquinol + NAD | cytosol | 1.6.5.2 | ssah:HSISS4_01708 or ssr:SALIVB_1940 or bcz:BCE33L3128 or ssah:HSISS4_01019 | -
rxn03397_c | 2-Octaprenyl-6-methoxy-1,4-benzoquinone + S-Adenosyl-L-methionine -> 2-Octaprenyl-3-methyl-6-methoxy-1,4-benzoquinone + S-Adenosyl-homocysteine + H+ | cytosol | 2.1.1.201 | mara:D0851_03065 or mpg:Theba_0630 | -
rxn04674_c: rxn04674 | Demethylphylloquinone + S-Adenosyl-L-methionine -> Vitamin K1 + S-Adenosyl-homocysteine + H+ | cytosol | 2.1.1.163 | mara:D0851_03065 or mpg:Theba_0630 | -

Genes: ssah:HSISS4_01708, ssr:SALIVB_1940, bcz:BCE33L3128, ssah:HSISS4_01019, ssah:HSISS4_00735, nbv:T478_0471, mdv:C5Q96_00430, mara:D0851_03065, mpg:Theba_0630